De Novo Triacylglycerol Biosynthesis TG(8:0/i-13:0/a-17:0) (PW147584)

Organism: Mus musculus
Category: Metabolic
Propagated by homology from PW038463

Summary
A triglyceride (TG, triacylglycerol, TAG, or triacylglyceride) is an ester derived from glycerol and three fatty acids. Triglycerides are the main constituents of body fat in humans and other animals, as well as vegetable fat. They are also present in the blood to enable the bidirectional transference of adipose fat and blood glucose from the liver, and are a major component of human skin oils. (Wikipedia) De novo biosynthesis of triglycerides is also known as the phosphatidic acid pathway, and it is mainly associated with the liver and adipose tissue. All membrane-localized enzymes are coloured dark green in the image. First, dihydroxyacetone phosphate (or glycerone phosphate) from glycolysis is used by the cytosolic enzyme glycerol-3-phosphate dehydrogenase [NAD(+)] to synthesize sn-glycerol 3-phosphate. Second, the mitochondrial outer membrane enzyme glycerol-3-phosphate acyltransferase esterifies an acyl-group to the sn-1 position of sn-glycerol 3-phosphate to form 1-acyl-sn-glycerol 3-phosphate (lysophosphatidic acid or LPA). The next three steps are localized to the endoplasmic reticulum membrane. The enzyme 1-acyl-sn-glycerol-3-phosphate acyltransferase converts LPA into phosphatidic acid (1,2-diacyl-sn-glycerol 3-phosphate) by esterifying an acyl-group to the sn-2 position of the glycerol backbone. Next, magnesium-dependent phosphatidate phosphatase catalyzes the conversion of phosphatidic acid into diacylglycerol. Last, the enzyme diacylglycerol O-acyltransferase synthesizes triacylglycerol from diacylglycerol and a fatty acyl-CoA.

Proteins
Glycerol-3-phosphate dehydrogenase [NAD(+)], cytoplasmic (Gpd1, P13707)

Metabolites
Anteisoheptadecanoyl-CoA; Coenzyme A; DG(8:0/i-13:0/0:0); Dihydroxyacetone phosphate; Glycerol 3-phosphate; Hydrogen Ion; Isotridecanoyl-CoA; LysoPA(8:0/0:0); NAD; NADH; Octanoyl-CoA; PA(8:0/i-13:0); Phosphate; TG(8:0/i-13:0/a-17:0); Water

Reactions among these elements
1. Dihydroxyacetone phosphate + NADH => Glycerol 3-phosphate + NAD; catalyst: Glycerol-3-phosphate dehydrogenase [NAD(+)], cytoplasmic (Gpd1)
2. Octanoyl-CoA + Glycerol 3-phosphate => Coenzyme A + LysoPA(8:0/0:0); catalyst: Glycerol-3-phosphate acyltransferase (Gpam)
3. LysoPA(8:0/0:0) + Isotridecanoyl-CoA => Coenzyme A + PA(8:0/i-13:0); catalyst: 1-Acyl-sn-glycerol-3-phosphate acyltransferase (Agpat2)
4. PA(8:0/i-13:0) + Water => DG(8:0/i-13:0/0:0) + Phosphate; catalyst: Phosphatidate phosphatase (Lpin1)
5. DG(8:0/i-13:0/0:0) + Anteisoheptadecanoyl-CoA => TG(8:0/i-13:0/a-17:0) + Coenzyme A; catalyst: Diacylglycerol O-acyltransferase